A KEGG organism pathway
Organism: Gimesia panareensis (Prokaryotes > Bacteria > Planctomycetota > Gimesia) (part 3 of 7)
The steps and any description are KEGG's general ones. This genome's genes are matched to them by orthology.

## Reaction sequence 36 (genes listed for only part of it)
Step 1: D-Glucose 1-phosphate <=> UDP-glucose. Reaction R00289. No gene is listed for this step.
Step 2: UDP-glucose <=> Amylose. Reaction R00292. No gene is listed for this step.
Step 3: From the substrate of step 1: D-Glucose 1-phosphate <=> ADP-glucose. ATP + D-Glucose 1-phosphate <=> Diphosphate + ADP-glucose (R00948, EC 2.7.7.27). Catalysed by glucose-1-phosphate adenylyltransferase: glgC_1 (Pan110_41860), glgC_2 (Pan110_47860).
Step 4: ADP-glucose <=> Amylose. ADP-glucose + Amylose <=> ADP + Amylose (R02421, EC 2.4.1.21). Catalysed by starch synthase: glgA (Pan110_41760).
Step 5: Amylose <=> Starch (R02110, EC 2.4.1.18). Catalysed by 1,4-alpha-glucan branching enzyme: glgB (Pan110_22940).

## Reaction sequence 37
Step 1: UDP-N,N'-diacetylbacillosamine <=> 2,4-Diacetamido-2,4,6-trideoxy-D-mannopyranose. UDP-N,N'-diacetylbacillosamine + H2O <=> UDP + 2,4-Diacetamido-2,4,6-trideoxy-D-mannopyranose (R10187, EC 3.2.1.184). Catalysed by GDP/UDP-N,N'-diacetylbacillosamine 2-epimerase (hydrolysing): legG (Pan110_17080).
Step 2: 2,4-Diacetamido-2,4,6-trideoxy-D-mannopyranose <=> N,N'-Diacetyllegionaminate. 2,4-Diacetamido-2,4,6-trideoxy-D-mannopyranose + Phosphoenolpyruvate + H2O <=> N,N'-Diacetyllegionaminate + Orthophosphate (R10304, EC 2.5.1.101). Catalysed by N,N'-diacetyllegionaminate synthase: legI (Pan110_17070).
Step 3: N,N'-Diacetyllegionaminate <=> CMP-N,N'-diacetyllegionaminate. CTP + N,N'-Diacetyllegionaminate <=> CMP-N,N'-diacetyllegionaminate + Diphosphate (R10182, EC 2.7.7.82). Catalysed by CMP-N,N'-diacetyllegionaminic acid synthase: neuA (Pan110_17040).

## Reaction sequence 38
Step 1: L-Serine <=> O-Acetyl-L-serine. L-Serine + Acetyl-CoA <=> O-Acetyl-L-serine + CoA (R00586, EC 2.3.1.30). Catalysed by serine O-acetyltransferase: cysE_1 (Pan110_31340), cysE_2 (Pan110_56670).
Step 2: O-Acetyl-L-serine + Hydrogen sulfide <=> L-Cysteine. O-Acetyl-L-serine + Hydrogen sulfide <=> L-Cysteine + Acetate (R00897, EC 2.5.1.47). Catalysed by cysteine synthase: cysK (Pan110_58600).

## Reaction sequence 39
Step 1: Acetyl-CoA <=> Acetyl phosphate. Acetyl-CoA + Orthophosphate <=> CoA + Acetyl phosphate (R00230, EC 2.3.1.8). Catalysed by putative phosphotransacetylase: pduL (Pan110_52620).
Step 2: Acetyl phosphate <=> Acetate. ATP + Acetate <=> ADP + Acetyl phosphate (R00315, EC 2.7.2.1). Catalysed by acetate kinase: ackA (Pan110_52590).

## Reaction sequence 40
Step 1: L-Proline <=> (S)-1-Pyrroline-5-carboxylate. L-Proline + Quinone <=> (S)-1-Pyrroline-5-carboxylate + Hydroquinone (R01253, EC 1.5.5.2). Catalysed by RHH-type transcriptional regulator, proline utilization regulon repressor / proline dehydrogenase / delta 1-pyrroline-5-carboxylate dehydrogenase: rocA (Pan110_13040).
Step 2: (S)-1-Pyrroline-5-carboxylate <=> L-Glutamate 5-semialdehyde. L-Glutamate 5-semialdehyde <=> (S)-1-Pyrroline-5-carboxylate + H2O (R03314). Non-enzymatic.
Step 3: L-Glutamate 5-semialdehyde <=> L-Glutamate. L-Glutamate 5-semialdehyde + NADP+ + H2O <=> L-Glutamate + NADPH + H+ (R13148, EC 1.2.1.88). Catalysed by RHH-type transcriptional regulator, proline utilization regulon repressor / proline dehydrogenase / delta 1-pyrroline-5-carboxylate dehydrogenase: rocA.

## Reaction sequence 41
Step 1: UDP-glucose <=> UDP-glucuronate. UDP-glucose + H2O + 2 NAD+ <=> UDP-glucuronate + 2 NADH + 2 H+ (R00286, EC 1.1.1.22). Catalysed by UDPglucose 6-dehydrogenase: tuaD (Pan110_24230).
Step 2: UDP-glucuronate <=> UDP-D-galacturonate (R01385, EC 5.1.3.6). Catalysed by UDP-glucuronate 4-epimerase: Pan110_17140.

## Reaction sequence 42 (genes listed for only part of it)
Step 1: Acetyl-CoA <=> Pyruvate. Reaction R01196 (korA, korB), as in the alternative to steps 1-3 of reaction sequence 33.
Step 2: Pyruvate <=> Phosphoenolpyruvate. ATP + Pyruvate + H2O <=> AMP + Phosphoenolpyruvate + Orthophosphate (R00199, EC 2.7.9.2). Catalysed by pyruvate, water dikinase: ppsA_1 (Pan110_23230), ppsA_2 (Pan110_37560). Alternatively: ATP + Pyruvate + Orthophosphate <=> AMP + Phosphoenolpyruvate + Diphosphate (R00206, EC 2.7.9.1). Catalysed by pyruvate, orthophosphate dikinase: ppdK (Pan110_11370).
Step 3: Phosphoenolpyruvate <=> Oxaloacetate. Reaction R00345. No gene is listed for this step.
* Alternative to steps 2-3: Pyruvate <=> Oxaloacetate. ATP + Pyruvate + HCO3- <=> ADP + Orthophosphate + Oxaloacetate (R00344, EC 6.4.1.1). Catalysed by pyruvate carboxylase: cfiB (Pan110_45690).
Step 4: Oxaloacetate <=> (S)-Malate. Reaction R00342 (mdh), as in step 7 of reaction sequence 13.
Step 5: (S)-Malate <=> Fumarate. Reaction R01082 (fumC), as in step 6 of reaction sequence 13.
Step 6: Fumarate <=> Succinate. Reaction R02164 (frdA, frdB), as in step 5 of reaction sequence 13.
Step 7: Succinate <=> Succinyl-CoA. Reaction R00405 (sucD_1, sucC), as in step 4 of reaction sequence 13.
Step 8: Succinyl-CoA <=> 2-Oxoglutarate. Reaction R01197 (korA, korB), as in the alternative to steps 1-2 of reaction sequence 13.
Step 9: 2-Oxoglutarate <=> Isocitrate. Reaction R00267. No gene is listed for this step.
Step 10: Isocitrate <=> cis-Aconitate. Reaction R01900 (acn), as in step 2 of reaction sequence 19.
Step 11: cis-Aconitate <=> Citrate. Reaction R01325 (acn), as in step 2 of reaction sequence 19.
Step 12: Citrate <=> (3S)-Citryl-CoA. Reaction R01322. No gene is listed for this step.
Step 13: (3S)-Citryl-CoA <=> Oxaloacetate + Acetyl-CoA. Reaction R00354. No gene is listed for this step.

## Reaction sequence 43 (genes listed for only part of it)
Step 1: GTP <=> Formamidopyrimidine nucleoside triphosphate. Reaction R00428 (folE2), as in step 1 of reaction sequence 10.
Step 2: Formamidopyrimidine nucleoside triphosphate <=> 2,5-Diaminopyrimidine nucleoside triphosphate. Reaction R05046 (folE2), as in step 2 of reaction sequence 10.
Step 3: 2,5-Diaminopyrimidine nucleoside triphosphate <=> 2,5-Diamino-6-(5'-triphosphoryl-3',4'-trihydroxy-2'-oxopentyl)-amino-4-oxopyrimidine. Reaction R05048 (folE2), as in step 3 of reaction sequence 10.
Step 4: 2,5-Diamino-6-(5'-triphosphoryl-3',4'-trihydroxy-2'-oxopentyl)-amino-4-oxopyrimidine <=> 7,8-Dihydroneopterin 3'-triphosphate. Reaction R04639 (folE2), as in step 4 of reaction sequence 10.
Step 5: 7,8-Dihydroneopterin 3'-triphosphate <=> Dihydroneopterin phosphate. Reaction R04638. No gene is listed for this step.
Step 6: Dihydroneopterin phosphate <=> 7,8-Dihydroneopterin. Reaction R04621. No gene is listed for this step.
* Alternative to steps 5-6: 7,8-Dihydroneopterin 3'-triphosphate <=> 7,8-Dihydroneopterin. 7,8-Dihydroneopterin 3'-triphosphate + 3 H2O <=> 7,8-Dihydroneopterin + 3 Orthophosphate (R04620, EC 3.1.3.1). Catalysed by alkaline phosphatase: phoA (Pan110_05930); alkaline phosphatase D: phoD (Pan110_52200), Pan110_58240.
Step 7: 7,8-Dihydroneopterin <=> 6-(Hydroxymethyl)-7,8-dihydropterin. Reaction R03504. No gene is listed for this step.
Step 8: 6-(Hydroxymethyl)-7,8-dihydropterin <=> 6-Hydroxymethyl-7,8-dihydropterin diphosphate. ATP + 6-(Hydroxymethyl)-7,8-dihydropterin <=> AMP + 6-Hydroxymethyl-7,8-dihydropterin diphosphate (R03503, EC 2.7.6.3). Catalysed by 2-amino-4-hydroxy-6-hydroxymethyldihydropteridine diphosphokinase: sulD (Pan110_27430), folK (Pan110_41210).
Step 9: From the product of step 7: 6-(Hydroxymethyl)-7,8-dihydropterin <=> Dihydropteroate. 6-(Hydroxymethyl)-7,8-dihydropterin + 4-Aminobenzoate <=> Dihydropteroate + H2O (R03066, EC 2.5.1.15). Catalysed by dihydropteroate synthase: folP (Pan110_49830).
Step 10: From the product of step 8: 6-Hydroxymethyl-7,8-dihydropterin diphosphate <=> Dihydropteroate. 6-Hydroxymethyl-7,8-dihydropterin diphosphate + 4-Aminobenzoate <=> Diphosphate + Dihydropteroate (R03067, EC 2.5.1.15). Catalysed by dihydropteroate synthase: folP.
Step 11: Dihydropteroate <=> Dihydrofolate. ATP + Dihydropteroate + L-Glutamate <=> ADP + Orthophosphate + Dihydrofolate (R02237, EC 6.3.2.12, 6.3.2.17). Catalysed by dihydrofolate synthase / folylpolyglutamate synthase: Pan110_26530.
Step 12: Dihydrofolate <=> Tetrahydrofolate. Reaction R00936 or R00939. No gene is listed for this step.

## Reaction sequence 44 (genes listed for only part of it)
Step 1: 5-Phospho-alpha-D-ribose 1-diphosphate <=> 1-(5-Phospho-D-ribosyl)-ATP. 1-(5-Phospho-D-ribosyl)-ATP + Diphosphate <=> ATP + 5-Phospho-alpha-D-ribose 1-diphosphate (R01071, EC 2.4.2.17). Catalysed by ATP phosphoribosyltransferase: hisG (Pan110_45420).
Step 2: 1-(5-Phospho-D-ribosyl)-ATP <=> Phosphoribosyl-AMP. Reaction R04035. No gene is listed for this step.
Step 3: Phosphoribosyl-AMP <=> 5-(5-Phospho-D-ribosylaminoformimino)-1-(5-phosphoribosyl)-imidazole-4-carboxamide. Phosphoribosyl-AMP + H2O <=> 5-(5-Phospho-D-ribosylaminoformimino)-1-(5-phosphoribosyl)-imidazole-4-carboxamide (R04037, EC 3.5.4.19). Catalysed by phosphoribosyl-AMP cyclohydrolase: Pan110_61620.
Step 4: 5-(5-Phospho-D-ribosylaminoformimino)-1-(5-phosphoribosyl)-imidazole-4-carboxamide <=> N-(5'-Phospho-D-1'-ribulosylformimino)-5-amino-1-(5''-phospho-D-ribosyl)-4-imidazolecarboxamide (R04640, EC 5.3.1.16). Catalysed by phosphoribosylformimino-5-aminoimidazole carboxamide ribotide isomerase: Pan110_08270, hisA (Pan110_10450).
Step 5: N-(5'-Phospho-D-1'-ribulosylformimino)-5-amino-1-(5''-phospho-D-ribosyl)-4-imidazolecarboxamide <=> D-erythro-1-(Imidazol-4-yl)glycerol 3-phosphate. N-(5'-Phospho-D-1'-ribulosylformimino)-5-amino-1-(5''-phospho-D-ribosyl)-4-imidazolecarboxamide + L-Glutamine <=> D-erythro-1-(Imidazol-4-yl)glycerol 3-phosphate + 1-(5'-Phosphoribosyl)-5-amino-4-imidazolecarboxamide + L-Glutamate (R04558, EC 4.3.2.10). Catalysed by imidazole glycerol-phosphate synthase subunit HisF: hisF (Pan110_02840); imidazole glycerol-phosphate synthase subunit HisH: hisH1 (Pan110_10440).
Step 6: D-erythro-1-(Imidazol-4-yl)glycerol 3-phosphate <=> 3-(Imidazol-4-yl)-2-oxopropyl phosphate. D-erythro-1-(Imidazol-4-yl)glycerol 3-phosphate <=> 3-(Imidazol-4-yl)-2-oxopropyl phosphate + H2O (R03457, EC 4.2.1.19). Catalysed by imidazoleglycerol-phosphate dehydratase: hisB (Pan110_07140).
Step 7: 3-(Imidazol-4-yl)-2-oxopropyl phosphate <=> L-Histidinol phosphate. L-Histidinol phosphate + 2-Oxoglutarate <=> 3-(Imidazol-4-yl)-2-oxopropyl phosphate + L-Glutamate (R03243, EC 2.6.1.9). Catalysed by histidinol-phosphate aminotransferase: hisC_1 (Pan110_07130).
Step 8: L-Histidinol phosphate <=> L-Histidinol. L-Histidinol phosphate + H2O <=> L-Histidinol + Orthophosphate (R03013, EC 3.1.3.15). Catalysed by histidinol-phosphatase: hisN_2 (Pan110_24090).
Step 9: L-Histidinol <=> L-Histidinal. L-Histidinol + NAD+ <=> L-Histidinal + NADH + H+ (R03012, EC 1.1.1.23). Catalysed by histidinol dehydrogenase: hisD (Pan110_21840).
Step 10: L-Histidinal <=> L-Histidine. L-Histidinal + H2O + NAD+ <=> L-Histidine + NADH + H+ (R01163, EC 1.1.1.23). Catalysed by histidinol dehydrogenase: hisD.

## Reaction sequence 45 (genes listed for only part of it)
Step 1: UDP-N-acetyl-alpha-D-glucosamine <=> UDP-3-O-(3-hydroxytetradecanoyl)-N-acetylglucosamine. (3R)-3-Hydroxytetradecanoyl-[acyl-carrier protein] + UDP-N-acetyl-alpha-D-glucosamine <=> Acyl-carrier protein + UDP-3-O-(3-hydroxytetradecanoyl)-N-acetylglucosamine (R04567, EC 2.3.1.129). Catalysed by UDP-N-acetylglucosamine acyltransferase: lpxA (Pan110_06760).
Step 2: UDP-3-O-(3-hydroxytetradecanoyl)-N-acetylglucosamine <=> UDP-3-O-(3-hydroxytetradecanoyl)-D-glucosamine. UDP-3-O-(3-hydroxytetradecanoyl)-N-acetylglucosamine + H2O <=> UDP-3-O-(3-hydroxytetradecanoyl)-D-glucosamine + Acetate (R04587, EC 3.5.1.108). Catalysed by UDP-3-O-[3-hydroxymyristoyl] N-acetylglucosamine deacetylase: lpxC (Pan110_06750).
Step 3: UDP-3-O-(3-hydroxytetradecanoyl)-D-glucosamine <=> UDP-2,3-bis(3-hydroxytetradecanoyl)glucosamine. UDP-3-O-(3-hydroxytetradecanoyl)-D-glucosamine + (3R)-3-Hydroxytetradecanoyl-[acyl-carrier protein] <=> UDP-2,3-bis(3-hydroxytetradecanoyl)glucosamine + Acyl-carrier protein (R04550, EC 2.3.1.191). Catalysed by UDP-3-O-[3-hydroxymyristoyl] glucosamine N-acyltransferase: lpxD (Pan110_11400).
Step 4: UDP-2,3-bis(3-hydroxytetradecanoyl)glucosamine <=> Lipid X. UDP-2,3-bis(3-hydroxytetradecanoyl)glucosamine + H2O <=> UMP + Lipid X (R04549, EC 3.6.1.54). Catalysed by UDP-2,3-diacylglucosamine hydrolase: Pan110_11390.
Step 5: UDP-2,3-bis(3-hydroxytetradecanoyl)glucosamine + Lipid X <=> Lipid A disaccharide. UDP-2,3-bis(3-hydroxytetradecanoyl)glucosamine + Lipid X <=> UDP + Lipid A disaccharide (R04606, EC 2.4.1.182). Catalysed by lipid-A-disaccharide synthase: Pan110_05030.
Step 6: Lipid A disaccharide <=> 2,3,2'3'-Tetrakis(3-hydroxytetradecanoyl)-D-glucosaminyl-1,6-beta-D-glucosamine 1,4'-bisphosphate. ATP + Lipid A disaccharide <=> ADP + 2,3,2'3'-Tetrakis(3-hydroxytetradecanoyl)-D-glucosaminyl-1,6-beta-D-glucosamine 1,4'-bisphosphate (R04657, EC 2.7.1.130). Catalysed by tetraacyldisaccharide 4'-kinase: lpxK (Pan110_05430).
Step 7: 2,3,2'3'-Tetrakis(3-hydroxytetradecanoyl)-D-glucosaminyl-1,6-beta-D-glucosamine 1,4'-bisphosphate <=> 3-Deoxy-D-manno-octulosonyl-lipid IV(A). 2,3,2'3'-Tetrakis(3-hydroxytetradecanoyl)-D-glucosaminyl-1,6-beta-D-glucosamine 1,4'-bisphosphate + CMP-3-deoxy-D-manno-octulosonate <=> 3-Deoxy-D-manno-octulosonyl-lipid IV(A) + CMP (R04658, EC 2.4.99.12). Catalysed by 3-deoxy-D-manno-octulosonic-acid transferase: waaA (Pan110_20110).
Step 8: 3-Deoxy-D-manno-octulosonyl-lipid IV(A) <=> KDO2-lipid IVA. 3-Deoxy-D-manno-octulosonyl-lipid IV(A) + CMP-3-deoxy-D-manno-octulosonate <=> KDO2-lipid IVA + CMP (R05074, EC 2.4.99.13). Catalysed by 3-deoxy-D-manno-octulosonic-acid transferase: waaA.
Step 9: KDO2-lipid IVA <=> Lauroyl-KDO2-lipid IV(A). Dodecanoyl-[acyl-carrier protein] + KDO2-lipid IVA <=> Lauroyl-KDO2-lipid IV(A) + Acyl-carrier protein (R05146, EC 2.3.1.241). Catalysed by Kdo2-lipid IVA lauroyltransferase/acyltransferase: htrB_1 (Pan110_10080).
Step 10: Lauroyl-KDO2-lipid IV(A) <=> KDO2-lipid A. Reaction R05075. No gene is listed for this step.

## Reaction sequence 46 (genes listed for only part of it)
Step 1: GTP <=> 2,5-Diamino-6-(5-phospho-D-ribosylamino)pyrimidin-4(3H)-one. GTP + 4 H2O <=> Formate + 2,5-Diamino-6-(5-phospho-D-ribosylamino)pyrimidin-4(3H)-one + 2 Orthophosphate (R00425, EC 3.5.4.25). Catalysed by 3,4-dihydroxy 2-butanone 4-phosphate synthase / GTP cyclohydrolase II: ribBA (Pan110_11640).
Step 2: 2,5-Diamino-6-(5-phospho-D-ribosylamino)pyrimidin-4(3H)-one <=> 5-Amino-6-(5'-phosphoribosylamino)uracil. 2,5-Diamino-6-(5-phospho-D-ribosylamino)pyrimidin-4(3H)-one + H2O <=> 5-Amino-6-(5'-phosphoribosylamino)uracil + Ammonia (R03459, EC 3.5.4.26). Catalysed by diaminohydroxyphosphoribosylaminopyrimidine deaminase / 5-amino-6-(5-phosphoribosylamino)uracil reductase: ribD (Pan110_58570).
Step 3: 5-Amino-6-(5'-phosphoribosylamino)uracil <=> 5-Amino-6-(5'-phospho-D-ribitylamino)uracil. 5-Amino-6-(5'-phospho-D-ribitylamino)uracil + NADP+ <=> 5-Amino-6-(5'-phosphoribosylamino)uracil + NADPH + H+ (R03458, EC 1.1.1.193). Catalysed by diaminohydroxyphosphoribosylaminopyrimidine deaminase / 5-amino-6-(5-phosphoribosylamino)uracil reductase: ribD.
Step 4: 5-Amino-6-(5'-phospho-D-ribitylamino)uracil <=> 5-Amino-6-(1-D-ribitylamino)uracil. Reaction R07280. No gene is listed for this step.
Step 5: New starting compound: D-Ribulose 5-phosphate <=> L-3,4-Dihydroxybutan-2-one 4-phosphate. D-Ribulose 5-phosphate <=> L-3,4-Dihydroxybutan-2-one 4-phosphate + Formate (R07281, EC 4.1.99.12). Catalysed by 3,4-dihydroxy 2-butanone 4-phosphate synthase / GTP cyclohydrolase II: ribBA.
Step 6: 5-Amino-6-(1-D-ribitylamino)uracil + L-3,4-Dihydroxybutan-2-one 4-phosphate <=> 6,7-Dimethyl-8-(D-ribityl)lumazine. 5-Amino-6-(1-D-ribitylamino)uracil + L-3,4-Dihydroxybutan-2-one 4-phosphate <=> 6,7-Dimethyl-8-(D-ribityl)lumazine + 2 H2O + Orthophosphate (R04457, EC 2.5.1.78). Catalysed by 6,7-dimethyl-8-ribityllumazine synthase: ribH (Pan110_38590).
Step 7: 6,7-Dimethyl-8-(D-ribityl)lumazine <=> Riboflavin. 2 6,7-Dimethyl-8-(D-ribityl)lumazine <=> Riboflavin + 5-Amino-6-(1-D-ribitylamino)uracil (R00066, EC 2.5.1.9). Catalysed by riboflavin synthase: ribE (Pan110_60070).
Step 8: Riboflavin <=> FMN. ATP + Riboflavin <=> ADP + FMN (R00549, EC 2.7.1.26). Catalysed by riboflavin kinase / FMN adenylyltransferase: ribF (Pan110_23310).
Step 9: FMN <=> FAD. ATP + FMN <=> Diphosphate + FAD (R00161, EC 2.7.7.2). Catalysed by riboflavin kinase / FMN adenylyltransferase: ribF.

## Reaction sequence 47 (genes listed for only part of it)
Step 1: D-Glyceraldehyde 3-phosphate + Pyruvate <=> 1-Deoxy-D-xylulose 5-phosphate. Pyruvate + D-Glyceraldehyde 3-phosphate <=> 1-Deoxy-D-xylulose 5-phosphate + CO2 (R05636, EC 2.2.1.7). Catalysed by 1-deoxy-D-xylulose-5-phosphate synthase: dxs_1 (Pan110_12690).
Step 2: 1-Deoxy-D-xylulose 5-phosphate <=> 2-C-Methyl-D-erythritol 4-phosphate. 2-C-Methyl-D-erythritol 4-phosphate + NADP+ <=> 1-Deoxy-D-xylulose 5-phosphate + NADPH + H+ (R05688, EC 1.1.1.267). Catalysed by 1-deoxy-D-xylulose-5-phosphate reductoisomerase: dxr (Pan110_52320).
Step 3: 2-C-Methyl-D-erythritol 4-phosphate <=> 4-(Cytidine 5'-diphospho)-2-C-methyl-D-erythritol. 2-C-Methyl-D-erythritol 4-phosphate + CTP <=> 4-(Cytidine 5'-diphospho)-2-C-methyl-D-erythritol + Diphosphate (R05633, EC 2.7.7.60). Catalysed by 2-C-methyl-D-erythritol 4-phosphate cytidylyltransferase: ispD (Pan110_56560).
Step 4: 4-(Cytidine 5'-diphospho)-2-C-methyl-D-erythritol <=> 2-Phospho-4-(cytidine 5'-diphospho)-2-C-methyl-D-erythritol. 4-(Cytidine 5'-diphospho)-2-C-methyl-D-erythritol + ATP <=> 2-Phospho-4-(cytidine 5'-diphospho)-2-C-methyl-D-erythritol + ADP (R05634, EC 2.7.1.148). Catalysed by 4-diphosphocytidyl-2-C-methyl-D-erythritol kinase: ispE (Pan110_44680).
Step 5: 2-Phospho-4-(cytidine 5'-diphospho)-2-C-methyl-D-erythritol <=> 2-C-Methyl-D-erythritol 2,4-cyclodiphosphate. 2-Phospho-4-(cytidine 5'-diphospho)-2-C-methyl-D-erythritol <=> 2-C-Methyl-D-erythritol 2,4-cyclodiphosphate + CMP (R05637, EC 4.6.1.12). Catalysed by 2-C-methyl-D-erythritol 2,4-cyclodiphosphate synthase: ispF (Pan110_10180).
Step 6: 2-C-Methyl-D-erythritol 2,4-cyclodiphosphate <=> 1-Hydroxy-2-methyl-2-butenyl 4-diphosphate. 2-C-Methyl-D-erythritol 2,4-cyclodiphosphate + 2 Reduced ferredoxin <=> 1-Hydroxy-2-methyl-2-butenyl 4-diphosphate + H2O + 2 Oxidized ferredoxin (R08689, EC 1.17.7.1). Catalysed by (E)-4-hydroxy-3-methylbut-2-enyl-diphosphate synthase: ispG (Pan110_51420). Alternatively: 1-Hydroxy-2-methyl-2-butenyl 4-diphosphate + H2O + Oxidized flavodoxin <=> 2-C-Methyl-D-erythritol 2,4-cyclodiphosphate + Reduced flavodoxin (R10859, EC 1.17.7.3). Catalysed by (E)-4-hydroxy-3-methylbut-2-enyl-diphosphate synthase: ispG.
Step 7: 1-Hydroxy-2-methyl-2-butenyl 4-diphosphate <=> Isopentenyl diphosphate. 1-Hydroxy-2-methyl-2-butenyl 4-diphosphate + 2 Reduced ferredoxin + 2 H+ <=> Isopentenyl diphosphate + 2 Oxidized ferredoxin + H2O (R05884, EC 1.17.7.4). Catalysed by 4-hydroxy-3-methylbut-2-en-1-yl diphosphate reductase: ispH (Pan110_43570), rpsA_4 (Pan110_48980).
Step 8: Isopentenyl diphosphate <=> Dimethylallyl diphosphate. Reaction R01123. No gene is listed for this step.

## Reaction sequence 48 (genes listed for only part of it)
Step 1: Malonyl-[acyl-carrier protein] <=> Malonyl-[acp] methyl ester. Reaction R09543. No gene is listed for this step.
Step 2: Malonyl-[acp] methyl ester <=> 3-Ketoglutaryl-[acp] methyl ester. Malonyl-[acp] methyl ester + Malonyl-[acyl-carrier protein] <=> 3-Ketoglutaryl-[acp] methyl ester + CO2 + Acyl-carrier protein (R10115, EC 2.3.1.179). Catalysed by 3-oxoacyl-[acyl-carrier-protein] synthase II: fabF_1, fabF_2, fabF_3, fabF_4, fabF_5, fabF_6.
Step 3: 3-Ketoglutaryl-[acp] methyl ester <=> 3-Hydroxyglutaryl-[acp] methyl ester. 3-Ketoglutaryl-[acp] methyl ester + NADPH + H+ <=> 3-Hydroxyglutaryl-[acp] methyl ester + NADP+ (R10116, EC 1.1.1.100). Catalysed by 3-oxoacyl-[acyl-carrier protein] reductase: fabG_1, fabG_4, fabG_5, fabG_10.
Step 4: 3-Hydroxyglutaryl-[acp] methyl ester <=> Enoylglutaryl-[acp] methyl ester. 3-Hydroxyglutaryl-[acp] methyl ester <=> Enoylglutaryl-[acp] methyl ester + H2O (R10117, EC 4.2.1.59). Catalysed by 3-hydroxyacyl-[acyl-carrier-protein] dehydratase: fabZ_1, fabZ_2, fabZ_3, fabZ_4, fabZ_5.
Step 5: Enoylglutaryl-[acp] methyl ester <=> Glutaryl-[acp] methyl ester. Enoylglutaryl-[acp] methyl ester + NADPH + H+ <=> Glutaryl-[acp] methyl ester + NADP+ (R10118, EC 1.3.1.10). Catalysed by enoyl-[acyl-carrier protein] reductase I: fabI_1, fabI_2.
Step 6: Glutaryl-[acp] methyl ester <=> 3-Ketopimeloyl-[acp] methyl ester. Glutaryl-[acp] methyl ester + Malonyl-[acyl-carrier protein] <=> 3-Ketopimeloyl-[acp] methyl ester + CO2 + Acyl-carrier protein (R10119, EC 2.3.1.179). Catalysed by 3-oxoacyl-[acyl-carrier-protein] synthase II: fabF_1, fabF_2, fabF_3, fabF_4, fabF_5, fabF_6.
Step 7: 3-Ketopimeloyl-[acp] methyl ester <=> 3-Hydroxypimeloyl-[acp] methyl ester. 3-Ketopimeloyl-[acp] methyl ester + NADPH + H+ <=> 3-Hydroxypimeloyl-[acp] methyl ester + NADP+ (R10120, EC 1.1.1.100). Catalysed by 3-oxoacyl-[acyl-carrier protein] reductase: fabG_1, fabG_4, fabG_5, fabG_10.
Step 8: 3-Hydroxypimeloyl-[acp] methyl ester <=> Enoylpimeloyl-[acp] methyl ester. 3-Hydroxypimeloyl-[acp] methyl ester <=> Enoylpimeloyl-[acp] methyl ester + H2O (R10121, EC 4.2.1.59). Catalysed by 3-hydroxyacyl-[acyl-carrier-protein] dehydratase: fabZ_1, fabZ_2, fabZ_3, fabZ_4, fabZ_5.
Step 9: Enoylpimeloyl-[acp] methyl ester <=> Pimeloyl-[acyl-carrier protein] methyl ester. Enoylpimeloyl-[acp] methyl ester + NADPH + H+ <=> Pimeloyl-[acyl-carrier protein] methyl ester + NADP+ (R10122, EC 1.3.1.10). Catalysed by enoyl-[acyl-carrier protein] reductase I: fabI_1, fabI_2.
Step 10: Pimeloyl-[acyl-carrier protein] methyl ester <=> Pimeloyl-[acyl-carrier protein]. Reaction R09725. No gene is listed for this step.

## Reaction sequence 49 (genes listed for only part of it)
Step 1: L-Aspartate <=> 4-Phospho-L-aspartate. Reaction R00480 (yclM, lysC), as in step 1 of reaction sequence 8.
Step 2: 4-Phospho-L-aspartate <=> L-Aspartate 4-semialdehyde. Reaction R02291 (asd), as in step 2 of reaction sequence 8.
Step 3: L-Aspartate 4-semialdehyde <=> L-Homoserine. L-Homoserine + NAD+ <=> L-Aspartate 4-semialdehyde + NADH + H+ (R01773, EC 1.1.1.3). Catalysed by homoserine dehydrogenase: hom (Pan110_04560), metL (Pan110_53320). Alternatively: L-Homoserine + NADP+ <=> L-Aspartate 4-semialdehyde + NADPH + H+ (R01775, EC 1.1.1.3). Catalysed by homoserine dehydrogenase: hom, metL.
Step 4: L-Homoserine <=> O-Succinyl-L-homoserine. Succinyl-CoA + L-Homoserine <=> CoA + O-Succinyl-L-homoserine (R01777, EC 2.3.1.46). Catalysed by homoserine O-acetyltransferase/O-succinyltransferase: metX (Pan110_44590).
Step 5: O-Succinyl-L-homoserine <=> L-Cystathionine. Reaction R03260. No gene is listed for this step.
Step 6: From the product of step 3: L-Homoserine <=> O-Phospho-L-homoserine. Reaction R01771. No gene is listed for this step.
Step 7: O-Phospho-L-homoserine <=> L-Cystathionine. Reaction R13363. No gene is listed for this step.
Step 8: L-Cystathionine <=> L-Homocysteine. Reaction R01286. No gene is listed for this step.
Step 9: L-Homocysteine <=> L-Methionine. 5-Methyltetrahydrofolate + L-Homocysteine <=> Tetrahydrofolate + L-Methionine (R00946, EC 2.1.1.13). Catalysed by 5-methyltetrahydrofolate--homocysteine methyltransferase: metH (Pan110_30430). Alternatively: 5-Methyltetrahydropteroyltri-L-glutamate + L-Homocysteine <=> Tetrahydropteroyltri-L-glutamate + L-Methionine (R04405, EC 2.1.1.14). Catalysed by 5-methyltetrahydropteroyltriglutamate--homocysteine methyltransferase: metE (Pan110_09140).

## Reaction sequence 50 (genes listed for only part of it)
Step 1: L-Glutamyl-tRNA(Glu) <=> (S)-4-Amino-5-oxopentanoate. Reaction R04109 (hemA), as in step 2 of reaction sequence 6.
Step 2: (S)-4-Amino-5-oxopentanoate <=> 5-Aminolevulinate. Reaction R02272 (hemL_1, kat, hemL_2), as in step 3 of reaction sequence 6.
Step 3: 5-Aminolevulinate <=> Porphobilinogen. Reaction R00036 (hemB), as in step 4 of reaction sequence 6.
Step 4: Porphobilinogen <=> Hydroxymethylbilane. Reaction R00084 (hemC), as in step 5 of reaction sequence 6.
Step 5: Hydroxymethylbilane <=> Uroporphyrinogen III. Reaction R03165 (Pan110_22960, nasF), as in step 6 of reaction sequence 6.
Step 6: Uroporphyrinogen III <=> Precorrin 2. 2 S-Adenosyl-L-methionine + Uroporphyrinogen III <=> 2 S-Adenosyl-L-homocysteine + Precorrin 2 (R03194, EC 2.1.1.107). Catalysed by uroporphyrinogen III methyltransferase / synthase: nasF.
Step 7: Precorrin 2 <=> Sirohydrochlorin. Reaction R03947. No gene is listed for this step.
Step 8: Sirohydrochlorin <=> Siroheme. Siroheme + 2 H+ <=> Fe2+ + Sirohydrochlorin (R02864, EC 4.99.1.4). Catalysed by sirohydrochlorin ferrochelatase: cbiX (Pan110_05400).

## Reaction sequence 51
Step 1: Chorismate <=> Anthranilate. Chorismate + Ammonia <=> Anthranilate + Pyruvate + H2O (R00985, EC 4.1.3.27). Catalysed by anthranilate synthase component I: trpE (Pan110_45740). Alternatively: Chorismate + L-Glutamine <=> Anthranilate + Pyruvate + L-Glutamate (R00986, EC 4.1.3.27). Catalysed by anthranilate synthase component I: trpE.
Step 2: Anthranilate <=> N-(5-Phospho-D-ribosyl)anthranilate. N-(5-Phospho-D-ribosyl)anthranilate + Diphosphate <=> Anthranilate + 5-Phospho-alpha-D-ribose 1-diphosphate (R01073, EC 2.4.2.18). Catalysed by anthranilate phosphoribosyltransferase: trpD (Pan110_38500).
Step 3: N-(5-Phospho-D-ribosyl)anthranilate <=> 1-(2-Carboxyphenylamino)-1-deoxy-D-ribulose 5-phosphate (R03509, EC 5.3.1.24). Catalysed by phosphoribosylanthranilate isomerase: trpF (Pan110_33180).
Step 4: 1-(2-Carboxyphenylamino)-1-deoxy-D-ribulose 5-phosphate <=> Indoleglycerol phosphate. 1-(2-Carboxyphenylamino)-1-deoxy-D-ribulose 5-phosphate <=> Indoleglycerol phosphate + CO2 + H2O (R03508, EC 4.1.1.48). Catalysed by indole-3-glycerol phosphate synthase: trpC (Pan110_58330).
Step 5: Indoleglycerol phosphate <=> L-Tryptophan. L-Serine + Indoleglycerol phosphate <=> L-Tryptophan + D-Glyceraldehyde 3-phosphate + H2O (R02722, EC 4.2.1.20). Catalysed by tryptophan synthase alpha chain: trpA (Pan110_06950); tryptophan synthase beta chain: trpB (Pan110_06960).

## Reaction sequence 52
Step 1: L-Glutamine <=> Carbamoyl phosphate. Reaction R00575 (carB, carA), as in step 2 of reaction sequence 15.
Step 2: Carbamoyl phosphate <=> N-Carbamoyl-L-aspartate. Carbamoyl phosphate + L-Aspartate <=> Orthophosphate + N-Carbamoyl-L-aspartate (R01397, EC 2.1.3.2). Catalysed by aspartate carbamoyltransferase catalytic subunit: pyrB (Pan110_24180).
Step 3: N-Carbamoyl-L-aspartate <=> (S)-Dihydroorotate. (S)-Dihydroorotate + H2O <=> N-Carbamoyl-L-aspartate (R01993, EC 3.5.2.3). Catalysed by dihydroorotase: pyrC_1 (Pan110_24170), pyrC_2 (Pan110_24530).
Step 4: (S)-Dihydroorotate <=> Orotate. (S)-Dihydroorotate + NAD+ <=> Orotate + H+ + NADH (R01869, EC 1.3.1.14). Catalysed by dihydroorotate dehydrogenase electron transfer subunit: pyrK (Pan110_34700); dihydroorotate dehydrogenase (NAD+) catalytic subunit: preA (Pan110_12610), pyrD (Pan110_39020).
Step 5: Orotate + 5-Phospho-alpha-D-ribose 1-diphosphate <=> Orotidine 5'-phosphate. Orotidine 5'-phosphate + Diphosphate <=> Orotate + 5-Phospho-alpha-D-ribose 1-diphosphate (R01870, EC 2.4.2.10). Catalysed by orotate phosphoribosyltransferase: pyrE (Pan110_03720).
Step 6: Orotidine 5'-phosphate <=> UMP. Orotidine 5'-phosphate <=> UMP + CO2 (R00965, EC 4.1.1.23). Catalysed by orotidine-5'-phosphate decarboxylase: Pan110_06110.

## Reaction sequence 53 (genes listed for only part of it)
Step 1: Sulfur-carrier protein <=> Adenylyl-[sulfur-carrier protein]. Reaction R07459. No gene is listed for this step.
Step 2: Adenylyl-[sulfur-carrier protein] <=> Thiocarboxy-[sulfur-carrier protein]. Reaction R07461. No gene is listed for this step.
Step 3: New starting compound: Glycine <=> Iminoglycine. Glycine + Oxygen <=> Iminoglycine + Hydrogen peroxide (R07463, EC 1.4.3.19). Catalysed by glycine oxidase: hcnC (Pan110_21050), Pan110_38850.
Step 4: 1-Deoxy-D-xylulose 5-phosphate + Iminoglycine + Thiocarboxy-[sulfur-carrier protein] <=> 2-[(2R,5Z)-2-Carboxy-4-methylthiazol-5(2H)-ylidene]ethyl phosphate. 1-Deoxy-D-xylulose 5-phosphate + Iminoglycine + Thiocarboxy-[sulfur-carrier protein] <=> 2-[(2R,5Z)-2-Carboxy-4-methylthiazol-5(2H)-ylidene]ethyl phosphate + Sulfur-carrier protein + 2 H2O (R10247, EC 2.8.1.10). Catalysed by thiazole synthase: thiG (Pan110_01340).
Step 5: 2-[(2R,5Z)-2-Carboxy-4-methylthiazol-5(2H)-ylidene]ethyl phosphate <=> 2-(2-Carboxy-4-methylthiazol-5-yl)ethyl phosphate. Reaction R09977. No gene is listed for this step.
Step 6: New starting compound: Aminoimidazole ribotide <=> 4-Amino-2-methyl-5-(phosphooxymethyl)pyrimidine. Aminoimidazole ribotide + S-Adenosyl-L-methionine <=> 4-Amino-2-methyl-5-(phosphooxymethyl)pyrimidine + 5'-Deoxyadenosine + L-Methionine + Formate + CO (R03472, EC 4.1.99.17). Catalysed by phosphomethylpyrimidine synthase: thiC (Pan110_03330).
Step 7: 4-Amino-2-methyl-5-(phosphooxymethyl)pyrimidine <=> 4-Amino-5-hydroxymethyl-2-methylpyrimidine diphosphate. ATP + 4-Amino-2-methyl-5-(phosphooxymethyl)pyrimidine <=> ADP + 4-Amino-5-hydroxymethyl-2-methylpyrimidine diphosphate (R04509, EC 2.7.4.7). Catalysed by hydroxymethylpyrimidine/phosphomethylpyrimidine kinase: thiD (Pan110_47100).
Step 8: 4-Amino-5-hydroxymethyl-2-methylpyrimidine diphosphate + 2-(2-Carboxy-4-methylthiazol-5-yl)ethyl phosphate <=> Thiamin monophosphate. 4-Amino-5-hydroxymethyl-2-methylpyrimidine diphosphate + 2-(2-Carboxy-4-methylthiazol-5-yl)ethyl phosphate <=> Thiamin monophosphate + Diphosphate + CO2 (R10712, EC 2.5.1.3). Catalysed by thiamine-phosphate pyrophosphorylase: thiE (Pan110_59730).
Step 9: Thiamin monophosphate <=> Thiamin diphosphate. ATP + Thiamin monophosphate <=> ADP + Thiamin diphosphate (R00617, EC 2.7.4.16). Catalysed by thiamine-monophosphate kinase: thiL (Pan110_26120).

Name of this pathway: Metabolic pathways - Gimesia panareensis
KEGG pathway gpn01100
